One subsystem of Lactobacillus helveticus CIRM-BIA 103 (Tjmoutinho/Lactobacillus), a genome-scale metabolic model of Lactobacillus helveticus: 4 reactions and 2 genes.
The model file names no subsystems; reactions are grouped by the subsystem or pathway that their identifiers have in BiGG, VMH, KEGG or MetaCyc, so a group may be only a fragment of its pathway.

1. rxn04779, EC 3.5.4.-
   H2O + H+ + Cyromazine ⇌ NH3 + N-Cyclopropylammeline  (cytosol)
   Genes: 1226332_._3_._peg_._1827

2. rxn04780, EC 3.5.4.-
   H2O + H+ + N-Cyclopropylammeline ⇌ NH3 + N-Cyclopropylammelide  (cytosol)
   Genes: 1226332_._3_._peg_._1827

3. rxn04781, EC 3.5.4.-
   H2O + H+ + N-Cyclopropylammelide ⇌ Cyanuric acid + Cyclopropylamine  (cytosol)
   Genes: 1226332_._3_._peg_._1827

4. biuret amidohydrolase, EC 3.5.1.84
   H2O + Biuret ⇌ NH3 + Allophanate  (cytosol)
   Genes: 1226332_._3_._peg_._2169

Genes: 1226332_._3_._peg_._1827, 1226332_._3_._peg_._2169

Subsystem: Atrazine degradation